GCA_013393365.1 (dienerlab/2026_strain_course): Reactions with no subsystem (part 1 of 3)
Organism: an organism or community that the file does not name
413 reactions and 69 genes.

reaction | equation | compartment | EC | gene rule | PMID
rxn05146_c0: ATP phosphohydrolase (polar-amino-acid-importing) | H2O [cytosol] + ATP [cytosol] + L-Glutamate [extracellular space] => Phosphate [cytosol] + H+ [cytosol] + ADP [cytosol] + L-Glutamate [cytosol] | several | 3.6.3.21 | AP022321_1_1017 or AP022321_1_293 | -
rxn05297_c0: GLUt2 | L-Glutamate [extracellular space] + H+ [extracellular space] <=> H+ [cytosol] + L-Glutamate [cytosol] | several | - | AP022321_1_1177 or AP022321_1_8 | -
rxn05298_c0: Na+/glutamate symport | L-Glutamate [extracellular space] + Na+ [extracellular space] <=> L-Glutamate [cytosol] + Na+ [cytosol] | several | - | AP022321_1_1177 or AP022321_1_8 | -
bio1: Bacterial Gram-negative biomass reaction | 34.9229 H2O + 0.00338811 TPP + 0.00338811 Riboflavin + 40.1655 ATP + 0.00338811 NAD + 0.00338811 GSH + 0.00338811 NADP + 0.249808 L-Glutamate + 0.249808 L-Glutamine + 0.136423 UTP + 0.00338811 FAD + 0.145888 L-Methionine + 0.00338811 S-Adenosyl-L-methionine + 0.00338811 CoA + 0.204842 L-Serine + 0.203372 GTP + 0.228824 L-Aspartate + 0.487625 L-Alanine + 0.581552 Glycine + 0.325749 L-Lysine + 0.228824 L-Asparagine + 0.00729445 Sulfate + 0.280784 L-Arginine + 0.126318 CTP + 0.0539585 L-Tryptophan + 0.240815 L-Threonine + 0.0869331 L-Cysteine + 0.00338811 Tetrahydrofolate + 0.00338811 10-Formyltetrahydrofolate + 0.00338811 5-Methyltetrahydrofolate + 0.427671 L-Leucine + 0.0246833 dATP + 0.0899308 L-Histidine + 0.401691 L-Valine + 0.0254861 dCTP + 0.0254861 dGTP + 0.00338811 Putrescine + 0.00338811 Spermidine + 0.0246833 TTP + 0.275788 L-Isoleucine + 0.00729445 Mg + 0.013799 Bactoprenyl diphosphate + 0.00338811 Heme + 0.00729445 Mn2+ + 0.00729445 Zn2+ + 0.00729445 Co2+ + 0.00729445 fe3 + 0.209839 L-Proline + 0.130899 L-Tyrosine + 0.175865 L-Phenylalanine + 0.00338811 ACP + 0.00729445 Ca2+ + 0.00729445 Cu2+ + 0.00729445 Fe2+ + 0.00729445 K+ + 0.00338811 Calomide + 0.00338811 Menaquinone 8 + 0.00338811 2-Demethylmenaquinone 8 + 0.00729445 Cl- + 0.00338811 Pyridoxal phosphate + 0.00338811 Siroheme + 0.0104044 Phosphatidylglycerol dioctadecanoyl + 0.0104044 Stearoylcardiolipin (B. subtilis) + 0.0104044 Diisoheptadecanoylphosphatidylglycerol + 0.0104044 Isoheptadecanoylcardiolipin (B. subtilis) + 0.0104044 Dianteisoheptadecanoylphosphatidylglycerol + 0.0104044 Anteisoheptadecanoylcardiolipin (B. subtilis) + 0.0104044 phosphatidylethanolamine dioctadecanoyl + 0.0104044 Dianteisoheptadecanoylphosphatidylethanolamine + 0.0104044 Diisoheptadecanoylphosphatidylethanolamine + 0.013799 core oligosaccharide lipid A + 0.013799 Peptidoglycan polymer (n subunits) => 0.731928 PPi + 39.9927 Phosphate + 40 H+ + 40 ADP + 0.00338811 Dimethylbenzimidazole + 0.00338811 Cobinamide + 0.00338811 apo-ACP + 0.013799 Peptidoglycan polymer (n-1 subunits) + Biomass | cytosol | - | - | -
rxn06023_c0: CoA:apo-[acyl-carrier-protein] pantetheinephosphotransferase | CoA + apo-ACP <=> H+ + Adenosine 3-5-bisphosphate + ACP | cytosol | 2.7.8.7 | - | -
rxn00137_c0: Adenosine 3',5'-bisphosphate 3'-phosphohydrolase | H2O + Adenosine 3-5-bisphosphate => Phosphate + AMP | cytosol | 3.1.3.7 | - | -
rxn08084_c0: 1-tetradecanoyl-sn-glycerol 3-phosphate O-acyltransferase (n-C14:0) | H+ + Myristoyl-ACP + 1-tetradecanoyl-sn-glycerol 3-phosphate <=> ACP + 1,2-ditetradecanoyl-sn-glycerol 3-phosphate | cytosol | 2.3.1.51 | - | -
rxn08547_c0: glycerol-3-phosphate acyltransferase (C14:0) | Glycerol-3-phosphate + Myristoyl-ACP <=> ACP + 1-tetradecanoyl-sn-glycerol 3-phosphate | cytosol | 2.3.1.15 | - | -
rxn10199_c0: Peptidoglycan subunit synthesis | Undecaprenyl-diphospho-N-acetylmuramoyl--N-acetylglucosamine-L-ala-D-glu-meso-2-6-diaminopimeloyl-D-ala-D-ala + Peptidoglycan polymer (n-1 subunits) <=> Bactoprenyl diphosphate + Peptidoglycan polymer (n subunits) | cytosol | - | - | -
rxn03901_c0: Undecaprenyl-diphosphate phosphohydrolase | H2O + Bactoprenyl diphosphate => Phosphate + 2 H+ + Undecaprenylphosphate | cytosol | 3.6.1.27 | - | -
rxn07476_c0: UDP-4-deoxy-4-formamido-L-arabinose:undecaprenyl-phosphate 4-deoxy-4-formamido-L-arabinosyltransferase | H+ + Undecaprenylphosphate + UDP-L-Ara4FN <=> UDP + Undecaprenyl phosphate alpha-L-Ara4FN | cytosol | 2.4.2.53 | - | -
rxn00467_c0: L-Ornithine:2-oxo-acid aminotransferase | 2-Oxoglutarate + Ornithine <=> L-Glutamate + L-Glutamate5-semialdehyde | cytosol | 2.6.1.13 | - | -
rxn00187_c0: L-Glutamate:ammonia ligase (ADP-forming) | NH3 + ATP + L-Glutamate => Phosphate + H+ + ADP + L-Glutamine | cytosol | 6.3.1.2 | - | -
rxn05216_c0: Na+ Glutamine symporter | L-Glutamine [extracellular space] + Na+ [extracellular space] <=> L-Glutamine [cytosol] + Na+ [cytosol] | several | - | AP022321_1_1507 or AP022321_1_8 | -
rxn09678_c0: L-glutamine reversible transport via proton symport | L-Glutamine [extracellular space] + H+ [extracellular space] <=> H+ [cytosol] + L-Glutamine [cytosol] | several | - | AP022321_1_1507 or AP022321_1_8 | -
rxn13301_c0: L-glutamine transport in via proton antiport (vacuolar) | L-Glutamine [cytosol] + H+ [extracellular space] => H+ [cytosol] + L-Glutamine [extracellular space] | several | - | AP022321_1_1507 or AP022321_1_8 | -
rxn05155_c0: ATP phosphohydrolase (polar-amino-acid-importing) | H2O [cytosol] + ATP [cytosol] + L-Glutamine [extracellular space] => Phosphate [cytosol] + H+ [cytosol] + ADP [cytosol] + L-Glutamine [cytosol] | several | 3.6.3.21, 7.4.2.1 | AP022321_1_1017 or AP022321_1_293 | -
rxn03084_c0: 5'-Phosphoribosylformylglycinamide:L-glutamine amido-ligase (ADP-forming) | H2O + ATP + L-Glutamine + N-Formyl-GAR => Phosphate + H+ + ADP + L-Glutamate + 5'-Phosphoribosylformylglycinamidine | cytosol | 6.3.5.3 | - | -
rxn00260_c0: L-Aspartate:2-oxoglutarate aminotransferase | 2-Oxoglutarate + L-Aspartate <=> L-Glutamate + Oxaloacetate | cytosol | 2.6.1.1, 2.6.1.57, 2.6.1.27 | - | -
rxn00317_c0: L-Lysine:2-oxoglutarate 6-aminotransferase | 2-Oxoglutarate + L-Lysine <=> L-Glutamate + 2-Aminoadipate 6-semialdehyde | cytosol | 2.6.1.36 | - | -
rxn01204_c0: 4-Aminobutanoate:2-oxoglutarate aminotransferase | 2-Oxoglutarate + GABA <=> L-Glutamate + 4-Oxobutanoate | cytosol | 2.6.1.19 | - | -
rxn00647_c0: L-Cysteine:2-oxoglutarate aminotransferase | 2-Oxoglutarate + L-Cysteine <=> L-Glutamate + Mercaptopyruvate | cytosol | 2.6.1.1, 2.6.1.57, 2.6.1.27 | - | -
rxn00493_c0: L-Phenylalanine:2-oxoglutarate aminotransferase | 2-Oxoglutarate + L-Phenylalanine <=> L-Glutamate + Phenylpyruvate | cytosol | 2.6.1.1, 2.6.1.57, 2.6.1.27 | - | -
rxn00483_c0: L-Tryptophan:2-oxoglutarate aminotransferase | 2-Oxoglutarate + L-Tryptophan <=> L-Glutamate + Indolepyruvate | cytosol | 2.6.1.1, 2.6.1.57, 2.6.1.27 | - | -
rxn00527_c0: L-Tyrosine:2-oxoglutarate aminotransferase | 2-Oxoglutarate + L-Tyrosine <=> L-Glutamate + p-hydroxyphenylpyruvate | cytosol | 2.6.1.1, 2.6.1.57, 2.6.1.27 | - | -
rxn02230_c0: 3-mercaptopyruvate:cyanide sulfurtransferase | Mercaptopyruvate + HCN <=> H+ + Pyruvate + Thiocyanate | cytosol | 2.8.1.2 | - | -
rxn05469_c0: pyruvate reversible transport via proton symport | H+ [extracellular space] + Pyruvate [extracellular space] <=> H+ [cytosol] + Pyruvate [cytosol] | several | - | AP022321_1_123 | -
rxn08158_c0: L-ascorbate transport via PEP:Pyr PTS (periplasm) | Phosphoenolpyruvate [cytosol] + L-Ascorbate [extracellular space] <=> Pyruvate [cytosol] + L-Ascorbate 6-phosphate [cytosol] | several | - | - | -
rxn11731_c0: L-arginine:pyruvate aminotransferase | Pyruvate + L-Arginine <=> L-Alanine + 2-Oxo-5-guanidinopentanoate | cytosol | 2.6.1.84 | - | -
rxn05215_c0: Alanine-Sodium symporter | Na+ [extracellular space] + L-Alanine [extracellular space] <=> L-Alanine [cytosol] + Na+ [cytosol] | several | - | AP022321_1_1507 or AP022321_1_1637 or AP022321_1_8 | -
rxn05496_c0: L-alanine transport in via proton symport | H+ [extracellular space] + L-Alanine [extracellular space] <=> H+ [cytosol] + L-Alanine [cytosol] | several | - | AP022321_1_1507 or AP022321_1_1637 or AP022321_1_8 | -
rxn02274_c0: 2-oxo-5-Guanidinopentanoate carboxy-lyase | H+ + 2-Oxo-5-guanidinopentanoate => CO2 + 4-Guanidinobutanal | cytosol | 4.1.1.75 | - | -
rxn00500_c0: (R)-Lactate:NAD+ oxidoreductase | NAD + D-Lactate <=> H+ + Pyruvate + NADH | cytosol | 1.1.1.28 | - | -
rxn01322_c0: N-Acetylneuraminate pyruvate-lyase (N-acetyl-D-mannosamine-forming) | Neu5Ac <=> Pyruvate + N-Acetyl-D-mannosamine | cytosol | 4.1.3.3 | - | -
rxn02227_c0: L-2-Aminoadipate-6-semialdehyde:NADP+ 6-oxidoreductase | H2O + NADP + 2-Aminoadipate 6-semialdehyde <=> 2 H+ + NADPH + L-2-Aminoadipate | cytosol | 1.2.1.31 | - | -
rxn00256_c0: acetyl-CoA:oxaloacetate C-acetyltransferase (thioester-hydrolysing) | H2O + Acetyl-CoA + Oxaloacetate => H+ + CoA + Citrate | cytosol | 2.3.3.3, 2.3.3.16, 2.3.3.1 | - | -
rxn05211_c0: Transport of citrate, extracellular | 3 H+ [extracellular space] + Citrate [extracellular space] <=> 3 H+ [cytosol] + Citrate [cytosol] | several | 2.A.1.6.- | - | -
rxn02374_c0: L-glutamate 5-semialdehyde dehydratase (spontaneous) | L-Glutamate5-semialdehyde => H2O + H+ + 1-Pyrroline-5-carboxylate | cytosol | - | - | -
rxn00929_c0: L-Proline:NAD+ 5-oxidoreductase | 2 H+ + NADH + 1-Pyrroline-5-carboxylate => NAD + L-Proline | cytosol | 1.5.1.2 | - | -
rxn05221_c0: Na+/Proline-L symporter | Na+ [extracellular space] + L-Proline [extracellular space] <=> Na+ [cytosol] + L-Proline [cytosol] | several | - | AP022321_1_1350 or AP022321_1_1637 or AP022321_1_8 | -
rxn05638_c0: L-proline transport in via proton symport | H+ [extracellular space] + L-Proline [extracellular space] <=> H+ [cytosol] + L-Proline [cytosol] | several | - | AP022321_1_1350 or AP022321_1_1637 or AP022321_1_8 | -
rxn12451_c0: transport of l-proline [extraorganism-cytosol](secondary symport) | H+ [extracellular space] + L-Proline [periplasm] <=> H+ [cytosol] + L-Proline [cytosol] | several | - | AP022321_1_1350 or AP022321_1_1637 or AP022321_1_8 | -
rxn13741_c0: proline oxidase | L-Proline + Ubiquinone-8 => H+ + 1-Pyrroline-5-carboxylate + Ubiquinol-8 | cytosol | 1.5.1.2 | - | -
rxn05147_c0: D-Glucose-ABC transport | H2O [cytosol] + ATP [cytosol] + D-Glucose [extracellular space] => Phosphate [cytosol] + H+ [cytosol] + ADP [cytosol] + D-Glucose [cytosol] | several | 7.5.2.- | AP022321_1_108 | -
rxn05149_c0: ABC-type manganese permease complex | H2O [cytosol] + ATP [cytosol] + Mn2+ [extracellular space] => Phosphate [cytosol] + H+ [cytosol] + ADP [cytosol] + Mn2+ [cytosol] | several | 3.6.3.35, 3.A.1.15.-, 7.2.2.c | AP022321_1_8 | -
rxn05618_c0: manganese transport in via proton antiport | 2 H+ [cytosol] + Mn2+ [extracellular space] <=> Mn2+ [cytosol] + 2 H+ [extracellular space] | several | 2.A.55.-.- | AP022321_1_8 | -
rxn05152_c0: ATP phosphohydrolase (polar-amino-acid-importing) | H2O [cytosol] + ATP [cytosol] + L-Aspartate [extracellular space] => Phosphate [cytosol] + H+ [cytosol] + ADP [cytosol] + L-Aspartate [cytosol] | several | 3.6.3.21 | AP022321_1_1017 or AP022321_1_293 | -
rxn05217_c0: Aspartate-H+ symport | L-Aspartate [extracellular space] + H+ [extracellular space] <=> H+ [cytosol] + L-Aspartate [cytosol] | several | - | AP022321_1_222 | -
rxn05156_c0: ornithine transport via ABC system | H2O [cytosol] + ATP [cytosol] + Ornithine [extracellular space] => Phosphate [cytosol] + H+ [cytosol] + ADP [cytosol] + Ornithine [cytosol] | several | 3.6.3.21 | AP022321_1_1017 or AP022321_1_293 | -
rxn00470_c0: L-ornithine carboxy-lyase (putrescine-forming) | H+ + Ornithine => CO2 + Putrescine | cytosol | 4.1.1.17 | - | -
rxn13392_c0: putrescine transport in via proton antiport, irreversible | Putrescine [cytosol] + H+ [extracellular space] => H+ [cytosol] + Putrescine [extracellular space] | several | - | AP022321_1_1548 | -
rxn05687_c0: Transport of putrescine, extracellular | H+ [extracellular space] + Putrescine [extracellular space] => H+ [cytosol] + Putrescine [cytosol] | several | - | AP022321_1_1548 | -
rxn11263_c0: spermidine/putrescine ABC transporter permease protein | H2O [cytosol] + ATP [cytosol] + Putrescine [extracellular space] => Phosphate [cytosol] + H+ [cytosol] + ADP [cytosol] + Putrescine [cytosol] | several | 3.6.3.31 | AP022321_1_1548 | -
rxn00469_c0: N2-Acetyl-L-ornithine amidohydrolase | H2O + N-Acetylornithine <=> Acetate + Ornithine | cytosol | 3.5.1.16 | - | -
rxn05488_c0: acetate reversible transport via proton symport | H+ [extracellular space] + Acetate [extracellular space] <=> H+ [cytosol] + Acetate [cytosol] | several | 2.A.1.13.- | AP022321_1_822 | -
rxn08062_c0: Na+/Acetate symport (periplasm) | Na+ [extracellular space] + Acetate [extracellular space] <=> Acetate [cytosol] + Na+ [cytosol] | several | - | AP022321_1_822 | -
rxn00875_c0: Butanoyl-CoA:acetate CoA-transferase | Acetate + Butyryl-CoA <=> Acetyl-CoA + Butyrate | cytosol | 2.8.3.8 | - | -
rxn00423_c0: acetyl-CoA:L-serine O-acetyltransferase | Acetyl-CoA + L-Serine => CoA + O-Acetyl-L-serine | cytosol | 2.3.1.30 | - | -
rxn00178_c0: Acetyl-CoA:acetyl-CoA C-acetyltransferase | 2 Acetyl-CoA <=> CoA + Acetoacetyl-CoA | cytosol | 2.3.1.16, 2.3.1.9 | - | -
rxn00676_c0: acetyl-CoA:propanoyl-CoA 2-C-acetyltransferase | Acetyl-CoA + Propionyl-CoA <=> CoA + 2-Methylacetoacetyl-CoA | cytosol | 2.3.1.16, 2.3.1.9 | - | -
rxn02933_c0: (2S,3S)-3-hydroxy-2-methylbutanoyl-CoA:NAD+ oxidoreductase | NAD + 2-methyl-3-hydroxy-butyryl-CoA <=> H+ + NADH + 2-Methylacetoacetyl-CoA | cytosol | 1.1.1.178 | - | -
rxn03248_c0: Hexanoyl-CoA:acetyl-CoA C-acyltransferase | Acetyl-CoA + Hexanoyl-CoA <=> CoA + 3-Oxooctanoyl-CoA | cytosol | 2.3.1.16, 2.3.1.9 | - | -
rxn05831_c0: Acyl-CoA:acetyl-CoA C-acyltransferase | Acetyl-CoA + Acyl-CoA <=> CoA + 3-Oxoacyl-CoA | cytosol | 2.3.1.16, 2.3.1.9 | - | -
rxn05683_c0: Butyrate transport via proton symport, reversible | H+ [extracellular space] + Butyrate [extracellular space] <=> H+ [cytosol] + Butyrate [cytosol] | several | - | - | -
rxn15972_c0: N-acetyl-L-citrulline amidohydrolase | H2O + N-Acetyl-L-citrulline <=> Acetate + Citrulline | cytosol | 3.5.1.16 | - | -
rxn05628_c0: Arginine permease | Ornithine [extracellular space] + H+ [extracellular space] <=> H+ [cytosol] + Ornithine [cytosol] | several | - | - | -
rxn05162_c0: D-galactose transport via ABC system | H2O [cytosol] + ATP [cytosol] + Galactose [extracellular space] => Phosphate [cytosol] + H+ [cytosol] + ADP [cytosol] + Galactose [cytosol] | several | - | AP022321_1_108 | -
rxn05566_c0: D-galactose transport in via proton symport | Galactose [extracellular space] + H+ [extracellular space] <=> H+ [cytosol] + Galactose [cytosol] | several | - | - | -
rxn05167_c0: D-xylose transport via ABC system | H2O [cytosol] + ATP [cytosol] + Xylose [extracellular space] => Phosphate [cytosol] + H+ [cytosol] + ADP [cytosol] + Xylose [cytosol] | several | - | AP022321_1_107 or AP022321_1_108 | -
rxn05168_c0: nonpolar-amino-acid-transporting ATPase | H2O [cytosol] + ATP [cytosol] + L-Valine [extracellular space] => Phosphate [cytosol] + H+ [cytosol] + ADP [cytosol] + L-Valine [cytosol] | several | 3.6.3.22 | AP022321_1_1017 or AP022321_1_293 | -
rxn05242_c0: L-valine transport in via sodium symport | L-Valine [extracellular space] + Na+ [extracellular space] <=> L-Valine [cytosol] + Na+ [cytosol] | several | - | AP022321_1_1576 or AP022321_1_8 | -
rxn05669_c0: L-valine transport in via proton symport | L-Valine [extracellular space] + H+ [extracellular space] <=> H+ [cytosol] + L-Valine [cytosol] | several | - | AP022321_1_1576 or AP022321_1_8 | -
rxn05172_c0: ATP phosphohydrolase (taurine-importing) | H2O [cytosol] + ATP [cytosol] + Taurine [extracellular space] => Phosphate [cytosol] + H+ [cytosol] + ADP [cytosol] + Taurine [cytosol] | several | 3.6.3.36, 3.A.1.17.- | AP022321_1_1729 | -
rxn12554_c0: Taurine transport via proton symport | Taurine [extracellular space] + H+ [extracellular space] <=> H+ [cytosol] + Taurine [cytosol] | several | - | - | -
rxn05173_c0: L-arabinose transport via ABC system | H2O [cytosol] + ATP [cytosol] + L-Arabinose [extracellular space] => Phosphate [cytosol] + H+ [cytosol] + ADP [cytosol] + L-Arabinose [cytosol] | several | - | AP022321_1_108 | -
rxn05188_c0: ferrichrome transport via ABC system | H2O [cytosol] + ATP [cytosol] + Ferrichrome [extracellular space] => Phosphate [cytosol] + H+ [cytosol] + ADP [cytosol] + Ferrichrome [cytosol] | several | - | AP022321_1_687 | -
rxn05195_c0: ATP phosphohydrolase (ferric-ion-transporting) | H2O [cytosol] + ATP [cytosol] + fe3 [extracellular space] => Phosphate [cytosol] + H+ [cytosol] + ADP [cytosol] + fe3 [cytosol] | several | 3.6.3.30, 7.2.2.e | AP022321_1_1161 or AP022321_1_1231 or AP022321_1_1717 or AP022321_1_1739 or AP022321_1_600 | -
rxn05197_c0: Uracil permease | H+ [extracellular space] + Uracil [extracellular space] <=> H+ [cytosol] + Uracil [cytosol] | several | 2.A.40.-.- | AP022321_1_336 | -
rxn12368_c0: transport of uracil [extraorganism-cytosol](secondary symport) | H+ [extracellular space] + Uracil [periplasm] <=> H+ [cytosol] + Uracil [cytosol] | several | - | AP022321_1_336 | -
rxn05198_c0: Transport of cytidine, extracellular | H+ [extracellular space] + Cytidine [extracellular space] <=> H+ [cytosol] + Cytidine [cytosol] | several | - | AP022321_1_108 | -
rxn10857_c0: cytidine transport in via sodium symport | Cytidine [extracellular space] + Na+ [extracellular space] <=> Cytidine [cytosol] + Na+ [cytosol] | several | - | AP022321_1_108 | -
rxn01368_c0: Cytidine aminohydrolase | H2O + H+ + Cytidine => NH3 + Uridine | cytosol | 3.5.4.5 | - | -
rxn05202_c0: Xanthine ion-coupled transport | H+ [extracellular space] + XAN [extracellular space] <=> H+ [cytosol] + XAN [cytosol] | several | 2.A.40.-.- | - | -
rxn12440_c0: transport of xanthine [extraorganism-cytosol](secondary symport) | H+ [extracellular space] + XAN [periplasm] <=> H+ [cytosol] + XAN [cytosol] | several | - | - | -
rxn01297_c0: hypoxanthine:NAD+ oxidoreductase | H2O + NAD + HYXN <=> H+ + NADH + XAN | cytosol | 1.17.1.4 | - | -
rxn05204_c0: Guanosine ion-coupled transport | H+ [extracellular space] + Guanosine [extracellular space] <=> H+ [cytosol] + Guanosine [cytosol] | several | - | AP022321_1_1631 | -
rxn12427_c0: transport of guanosine [extraorganism-cytosol](secondary symport) | H+ [extracellular space] + Guanosine [periplasm] <=> H+ [cytosol] + Guanosine [cytosol] | several | - | AP022321_1_1631 | -
rxn00914_c0: ATP:guanosine 5'-phosphotransferase | ATP + Guanosine => H+ + ADP + GMP | cytosol | 2.7.1.73 | - | -
rxn03538_c0: Adenosylcobalamin 5'-phosphate synthase | alpha-Ribazole + Adenosylcobinamide-GDP <=> H+ + GMP + Calomide | cytosol | 2.7.8.26 | - | -
rxn05207_c0: Na+/malate symporter | L-Malate [extracellular space] + 2 Na+ [extracellular space] <=> L-Malate [cytosol] + 2 Na+ [cytosol] | several | - | AP022321_1_222 or AP022321_1_671 | -
rxn05605_c0: Maltose permease MAL31 | 2 H+ [extracellular space] + L-Malate [extracellular space] <=> 2 H+ [cytosol] + L-Malate [cytosol] | several | 2.A.56.-.- | AP022321_1_222 or AP022321_1_671 | -
rxn12446_c0: transport of malate [extraorganism-cytosol](secondary symport) TDT family | H+ [extracellular space] + L-Malate [periplasm] <=> H+ [cytosol] + L-Malate [cytosol] | several | - | AP022321_1_222 or AP022321_1_671 | -
rxn05210_c0: phosphate Na+ symporter | Phosphate [extracellular space] + 2 Na+ [extracellular space] <=> Phosphate [cytosol] + 2 Na+ [cytosol] | several | - | - | -
rxn05223_c0: Biotin ABC transporter | H2O [cytosol] + ATP [cytosol] + BIOT [extracellular space] => Phosphate [cytosol] + H+ [cytosol] + ADP [cytosol] + BIOT [cytosol] | several | - | - | -
rxn05306_c0: PHEt6 | H+ [extracellular space] + L-Phenylalanine [extracellular space] <=> H+ [cytosol] + L-Phenylalanine [cytosol] | several | 2.A.3.1.- | AP022321_1_1637 or AP022321_1_8 | -
rxn11337_c0: rxn11337 | H+ [extracellular space] + Phenylalanine [extracellular space] <=> H+ [cytosol] + L-Phenylalanine [cytosol] | several | - | - | -
rxn05307_c0: SERt2 | H+ [extracellular space] + L-Serine [extracellular space] <=> H+ [cytosol] + L-Serine [cytosol] | several | 2.A.42.-.- | AP022321_1_1637 | -
rxn09247_c0: L-serine via sodium symport (periplasm) | Na+ [extracellular space] + L-Serine [extracellular space] <=> L-Serine [cytosol] + Na+ [cytosol] | several | - | AP022321_1_1637 | -
rxn09210_c0: Phosphatidylserine syntase (n-C18:0) | L-Serine + CDP-1,2-dioctadecanoylglycerol => 2 H+ + CMP + phosphatidylserine dioctadecanoyl | cytosol | 2.7.8.8 | - | -
rxn09202_c0: Phosphatidylserine decarboxylase (n-C18:0) | 2 H+ + phosphatidylserine dioctadecanoyl => CO2 + phosphatidylethanolamine dioctadecanoyl | cytosol | 4.1.1.65 | - | -
rxn10226_c0: isoheptadecanoyl-CDPdiacylglycerol-serine O-phosphatidyltransferase | L-Serine + CDP-1,2-diisoheptadecanoylglycerol => 2 H+ + CMP + Diisoheptadecanoylphosphatidylserine | cytosol | 2.7.8.8 | - | -
rxn10232_c0: isoheptadecanoyl-phosphatidylserine decarboxylase | 2 H+ + Diisoheptadecanoylphosphatidylserine <=> CO2 + Diisoheptadecanoylphosphatidylethanolamine | cytosol | 4.1.1.65 | - | -
rxn10227_c0: anteisoheptadecanoyl-CDPdiacylglycerol-serine O-phosphatidyltransferase | L-Serine + CDP-1,2-dianteisoheptadecanoylglycerol => 2 H+ + CMP + Dianteisoheptadecanoylphosphatidylserine | cytosol | 2.7.8.8 | - | -
rxn10233_c0: anteisoheptadecanoyl-phosphatidylserine decarboxylase | 2 H+ + Dianteisoheptadecanoylphosphatidylserine <=> CO2 + Dianteisoheptadecanoylphosphatidylethanolamine | cytosol | 4.1.1.65 | - | -
rxn05312_c0: Inorganic phosphate transporter | Phosphate [extracellular space] + 2 H+ [extracellular space] <=> Phosphate [cytosol] + 2 H+ [cytosol] | several | 2.A.20.-.- | - | -
rxn05470_c0: glycolate transport via proton symport, reversible | H+ [extracellular space] + Glycolate [extracellular space] <=> H+ [cytosol] + Glycolate [cytosol] | several | - | AP022321_1_1579 | -
rxn08652_c0: glycolate transport via sodium symport (periplasm) | Na+ [extracellular space] + Glycolate [extracellular space] <=> Glycolate [cytosol] + Na+ [cytosol] | several | - | AP022321_1_1579 | -
rxn12367_c0: transport of glycolate [extraorganism-cytosol](secondary symport) | H+ [extracellular space] + Glycolate [periplasm] <=> H+ [cytosol] + Glycolate [cytosol] | several | - | AP022321_1_1579 | -
rxn00324_c0: Glycolate:NADP+ oxidoreductase | NADP + Glycolate <=> H+ + Glyoxalate + NADPH | cytosol | 1.1.1.26 | - | -
rxn00326_c0: Glyoxylate:NADP+ oxidoreductase (CoA-oxalylating) | Glyoxalate + NADP + CoA <=> NADPH + Oxalyl-CoA | cytosol | 1.2.1.17 | - | -
rxn01395_c0: oxalyl-CoA carboxy-lyase (formyl-CoA-forming) | H+ + Oxalyl-CoA => CO2 + Formyl-CoA | cytosol | 4.1.1.8 | - | -
rxn05493_c0: Transport of a-ketoglutarate, extracellular | 2 H+ [extracellular space] + 2-Oxoglutarate [extracellular space] <=> 2 H+ [cytosol] + 2-Oxoglutarate [cytosol] | several | 2.A.1.6.- | AP022321_1_1363 or AP022321_1_1398 or AP022321_1_248 | -
rxn05494_c0: D-alanine transport via proton symport | H+ [extracellular space] + D-Alanine [extracellular space] <=> H+ [cytosol] + D-Alanine [cytosol] | several | 2.A.3.1.- | AP022321_1_1637 or AP022321_1_8 | -
rxn13660_c0: D-Alanine-Sodium symporter | Na+ [extracellular space] + D-Alanine [extracellular space] <=> D-Alanine [cytosol] + Na+ [cytosol] | several | - | AP022321_1_1637 or AP022321_1_8 | -
rxn05560_c0: D-fructose transport via PEP:Pyr PTS | Phosphoenolpyruvate [cytosol] + D-Fructose [extracellular space] => Pyruvate [cytosol] + D-fructose-1-phosphate [cytosol] | several | - | AP022321_1_1555 or AP022321_1_1559 | -
rxn05564_c0: Proline-specific permease | H+ [extracellular space] + GABA [extracellular space] <=> H+ [cytosol] + GABA [cytosol] | several | - | AP022321_1_1637 or AP022321_1_8 | -
rxn12377_c0: transport of 4-aminobutyrate [extraorganism-cytosol](secondary symport) | H+ [extracellular space] + GABA [periplasm] <=> H+ [cytosol] + GABA [cytosol] | several | - | AP022321_1_1637 or AP022321_1_8 | -
rxn05578_c0: glycerol-3-phosphate transport in via proton symport | H+ [extracellular space] + Glycerol-3-phosphate [extracellular space] <=> H+ [cytosol] + Glycerol-3-phosphate [cytosol] | several | - | - | -
rxn09113_c0: Phosphatidylglycerol synthase (n-C18:0) | Glycerol-3-phosphate + CDP-1,2-dioctadecanoylglycerol => CMP + Phosphatidylglycerophosphate dioctadecanoyl | cytosol | 2.7.8.5 | - | -
rxn09106_c0: phosphatidylglycerol phosphate phosphatase (n-C18:0) | H2O + Phosphatidylglycerophosphate dioctadecanoyl => Phosphate + H+ + Phosphatidylglycerol dioctadecanoyl | cytosol | 3.1.3.27 | - | -
rxn10336_c0: stearoyl-cardiolipin synthase | 2 Phosphatidylglycerol dioctadecanoyl <=> Glycerol + Stearoylcardiolipin (B. subtilis) | cytosol | - | - | -
rxn10337_c0: isoheptadecanoyl-cardiolipin synthase | 2 Diisoheptadecanoylphosphatidylglycerol <=> Glycerol + Isoheptadecanoylcardiolipin (B. subtilis) | cytosol | - | - | -
rxn10338_c0: anteisoheptadecanoyl-cardiolipin synthase | 2 Dianteisoheptadecanoylphosphatidylglycerol <=> Glycerol + Anteisoheptadecanoylcardiolipin (B. subtilis) | cytosol | - | - | -
rxn00762_c0: glycerol:NAD+ 2-oxidoreductase | NAD + Glycerol <=> H+ + NADH + Glycerone | cytosol | 1.1.1.6 | - | -
rxn10205_c0: isoheptadecanoyl-glycerol-3-phosphate O-acyltransferase | Glycerol-3-phosphate + fa11coa => CoA + 1-isoheptadecanoyl-sn-glycerol 3-phosphate | cytosol | 2.3.1.15 | - | -
rxn10214_c0: isoheptadecanoyl-1-acylglycerol-3-phosphate O-acyltransferase | fa11coa + 1-isoheptadecanoyl-sn-glycerol 3-phosphate => H+ + CoA + 1,2-diisoheptadecanoyl-sn-glycerol 3-phosphate | cytosol | 2.3.1.51 | - | -
rxn10220_c0: isoheptadecanoyl-phosphatidate cytidylyltransferase | CTP + 1,2-diisoheptadecanoyl-sn-glycerol 3-phosphate <=> PPi + H+ + CDP-1,2-diisoheptadecanoylglycerol | cytosol | 2.7.7.41 | - | -
rxn10259_c0: isoheptadecanoyl-CDPdiacylglycerol:sn-glycerol-3-phosphate 3-phosphatidyltransferase | Glycerol-3-phosphate + CDP-1,2-diisoheptadecanoylglycerol <=> CMP + Diisoheptadecanoylphosphatidylglycerophosphate | cytosol | 2.7.8.5 | - | -